TCA cycle II (plants and fungi) in an organism or community that the file does not name
Subsystem of filtered-Reactions.tbl (DriesClose/Validation-PaRMMoSaHN), a genome-scale metabolic model of an organism or community that the file does not name. It holds 8 reactions and 3 genes.

reaction | equation | compartment | EC | gene rule | PMID
citrate hydroxymutase | Citrate <-> Isocitrate | cytosol | 4.2.1.3, 4.2.1.4 | MAHDIM_03775 | -
Isocitrate:NAD+ oxidoreductase (decarboxylating) | NAD + Isocitrate -> CO2 + NADH + 2-Oxoglutarate | cytosol | 1.1.1.87, 1.1.1.286 | MAHDIM_03780 or MAHDIM_06870 | -
isocitrate hydro-lyase (cis-aconitate-forming) | Isocitrate <-> H2O + cis-Aconitate | cytosol | 4.2.1.3, 4.2.1.4 | MAHDIM_03775 | -
citrate hydro-lyase (cis-aconitate-forming) | Citrate <-> H2O + cis-Aconitate | cytosol | 4.2.1.3, 4.2.1.4 | MAHDIM_03775 | -
isocitrate hydro-lyase (cis-aconitate-forming) | D-threo-Isocitric acid <-> H2O + cis-Aconitate | cytosol | 4.2.1.3, 4.2.1.4 | MAHDIM_03775 | -
isocitrate hydro-lyase (cis-aconitate-forming) | D-erythro-Isocitric acid <-> H2O + cis-Aconitate | cytosol | 4.2.1.3, 4.2.1.4 | MAHDIM_03775 | -
citrate hydroxymutase | Citrate <-> D-threo-Isocitric acid | cytosol | 4.2.1.3, 4.2.1.4 | MAHDIM_03775 | -
citrate hydroxymutase | Citrate <-> D-erythro-Isocitric acid | cytosol | 4.2.1.3, 4.2.1.4 | MAHDIM_03775 | -